Caprolactam degradation in Shigella boydii serotype 4 (strain Sb227)
Subsystem of Path2Models BMID000000141390, a genome-scale metabolic model of Shigella boydii serotype 4 (strain Sb227). It holds 2 reactions and 2 genes.
The model assigns no subsystems; reactions are grouped by the KEGG pathway of their KEGG reaction, so a group may be only a fragment of its pathway. Arrows are two-way because the pipeline did not curate directions.

1. (S)-3-hydroxyacyl-CoA:NAD+ oxidoreductase, EC 1.1.1.157, 1.1.1.35
   H(+) + NADH(2-) + 3-oxoadipyl-CoA(5-) <=> 3-hydroxyadipyl-CoA + NAD(+)  (intracellular)
   Genes: SBO_2379 or MetaCyc_GJFL_2376_MONOMER

2. (3S)-3-hydroxyacyl-CoA hydro-lyase, EC 4.2.1.17
   H2O + 2,3-didehydroadipoyl-CoA <=> 3-hydroxyadipyl-CoA  (intracellular)
   Genes: SBO_2379